Transport reactions in Homo sapiens (part 6 of 22)
Subsystem of blankName (saracardoso/Metabolic_Models), a genome-scale metabolic model of Homo sapiens. It holds 4034 reactions and 586 genes.

767. MAR05310
   glutamine [extracellular] + H+ [cytosol] + 2 Na+ [extracellular] → glutamine [cytosol] + H+ [extracellular] + 2 Na+ [cytosol]
   Genes: SLC38A5 or SLC38A3
   MetaNetX MNXR100263 Closed in the default model.

768. MAR05487
   glutamine [cytosol] + serine [extracellular] → glutamine [extracellular] + serine [cytosol]
   Genes: SLC7A5 or SLC7A10 or SLC3A2
   Evidence: PMID 14770309, 14770310
   MetaNetX MNXR104341 Closed in the default model.

769. MAR05488
   glutamine [cytosol] + methionine [extracellular] ⇌ glutamine [extracellular] + methionine [cytosol]
   Genes: SLC7A5
   Evidence: PMID 14770309, 14770310
   MetaNetX MNXR105529

770. MAR05489
   glutamine [cytosol] + tryptophan [extracellular] ⇌ glutamine [extracellular] + tryptophan [cytosol]
   Genes: SLC7A5
   Evidence: PMID 14770309, 14770310
   MetaNetX MNXR105530

771. MAR05490
   glutamine [cytosol] + phenylalanine [extracellular] ⇌ glutamine [extracellular] + phenylalanine [cytosol]
   Genes: SLC7A5
   Evidence: PMID 14770309, 14770310
   MetaNetX MNXR105531

772. MAR05491
   glutamine [cytosol] + tyrosine [extracellular] ⇌ glutamine [extracellular] + tyrosine [cytosol]
   Genes: SLC7A5
   Evidence: PMID 14770309, 14770310
   MetaNetX MNXR105532

773. MAR05492
   cysteine [cytosol] + glutamine [extracellular] ⇌ cysteine [extracellular] + glutamine [cytosol]
   Genes: (SLC7A10 and SLC3A2) or (SLC7A5 and SLC3A2)
   Evidence: PMID 14770309, 14770310
   MetaNetX MNXR97000

774. MAR05084
   cysteine [extracellular] → cysteine [cytosol]
   Genes: (SLC7A8 and SLC3A2) or SLC7A2 or SLC7A5 or SLC36A1 or SLC7A10 or SLC7A1 or SLC43A1 or SLC7A7 or SLC7A3 or SLC43A2
   Evidence: PMID 12930836, 16288981, 911815, 10049700, 10574970, 11389679, 11557028, 11564694, 12824232, 14574404
   MetaNetX MNXR97029 Closed in the default model.

775. MAR05465
   cysteine [cytosol] + glycine [extracellular] ⇌ cysteine [extracellular] + glycine [cytosol]
   Genes: (SLC7A8 and SLC3A2) or SLC7A5
   Evidence: PMID 14770309, 14770310
   MetaNetX MNXR97001

776. MAR05504
   cysteine [cytosol] + serine [extracellular] ⇌ cysteine [extracellular] + serine [cytosol]
   Genes: SLC7A5
   Evidence: PMID 14770309, 14770310
   MetaNetX MNXR105543

777. MAR05515
   cysteine [cytosol] + methionine [extracellular] ⇌ cysteine [extracellular] + methionine [cytosol]
   Genes: SLC7A5
   Evidence: PMID 14770309, 14770310
   MetaNetX MNXR105554

778. MAR05525
   cysteine [cytosol] + tryptophan [extracellular] ⇌ cysteine [extracellular] + tryptophan [cytosol]
   Genes: SLC7A5
   Evidence: PMID 14770309, 14770310
   MetaNetX MNXR105563

779. MAR05534
   cysteine [cytosol] + phenylalanine [extracellular] ⇌ cysteine [extracellular] + phenylalanine [cytosol]
   Genes: SLC7A5 or ABCA1
   Evidence: PMID 14770309, 14770310
   MetaNetX MNXR97006

780. MAR05542
   cysteine [cytosol] + tyrosine [extracellular] ⇌ cysteine [extracellular] + tyrosine [cytosol]
   Genes: SLC7A5
   Evidence: PMID 14770309, 14770310
   MetaNetX MNXR105573

781. MAR05550
   cysteine [extracellular] + leucine [cytosol] → cysteine [cytosol] + leucine [extracellular]
   Genes: SLC7A9 and SLC3A1
   Evidence: PMID 14770309, 14770310
   MetaNetX MNXR105581 Closed in the default model.

782. MAR05551
   cysteine [cytosol] + proline [extracellular] ⇌ cysteine [extracellular] + proline [cytosol]
   Genes: SLC7A5
   Evidence: PMID 14770309, 14770310
   MetaNetX MNXR105582

783. MAR05552
   asparagine [cytosol] + cysteine [extracellular] ⇌ asparagine [extracellular] + cysteine [cytosol]
   Genes: SLC7A5
   Evidence: PMID 14770309, 14770310
   MetaNetX MNXR105583

784. MAR05088
   asparagine [extracellular] → asparagine [cytosol]
   Genes: (SLC7A8 and SLC3A2) or SLC7A2 or SLC7A5 or SLC36A1 or SLC7A1 or SLC43A1 or SLC7A7 or SLC7A3 or SLC43A2
   Evidence: PMID 12930836, 16288981, 911815, 10049700, 10574970, 11389679, 11557028, 11564694, 12824232, 14574404
   MetaNetX MNXR96069 Closed in the default model.

785. MAR05468
   asparagine [cytosol] + glycine [extracellular] ⇌ asparagine [extracellular] + glycine [cytosol]
   Genes: SLC7A5
   Evidence: PMID 14770309, 14770310
   MetaNetX MNXR105512

786. MAR05311
   asparagine [extracellular] + Na+ [extracellular] → asparagine [cytosol] + Na+ [cytosol]
   Genes: SLC6A15 or SLC38A1 or SLC38A2 or SLC38A4 or SLC6A14
   Evidence: PMID 12845534, 10823827, 11452978, 15632147
   MetaNetX MNXR96057 Closed in the default model.

787. MAR05495
   asparagine [cytosol] + glutamine [extracellular] ⇌ asparagine [extracellular] + glutamine [cytosol]
   Genes: SLC7A5
   Evidence: PMID 14770309, 14770310
   MetaNetX MNXR105535

788. MAR05313
   asparagine [extracellular] + H+ [cytosol] + 2 Na+ [extracellular] → asparagine [cytosol] + H+ [extracellular] + 2 Na+ [cytosol]
   Genes: SLC38A5 or SLC38A3
   MetaNetX MNXR96068 Closed in the default model.

789. MAR05507
   asparagine [cytosol] + serine [extracellular] ⇌ asparagine [extracellular] + serine [cytosol]
   Genes: SLC7A5
   Evidence: PMID 14770309, 14770310
   MetaNetX MNXR105546

790. MAR05518
   asparagine [cytosol] + methionine [extracellular] ⇌ asparagine [extracellular] + methionine [cytosol]
   Genes: SLC7A5
   Evidence: PMID 14770309, 14770310
   MetaNetX MNXR105556

791. MAR05528
   asparagine [cytosol] + tryptophan [extracellular] ⇌ asparagine [extracellular] + tryptophan [cytosol]
   Genes: SLC7A5 or ABCA1
   Evidence: PMID 14770309, 14770310
   MetaNetX MNXR105566

792. MAR05537
   asparagine [cytosol] + phenylalanine [extracellular] ⇌ asparagine [extracellular] + phenylalanine [cytosol]
   Genes: SLC7A5 or ABCA1
   Evidence: PMID 14770309, 14770310
   MetaNetX MNXR96058

793. MAR05545
   asparagine [cytosol] + tyrosine [extracellular] ⇌ asparagine [extracellular] + tyrosine [cytosol]
   Genes: SLC7A5
   Evidence: PMID 14770309, 14770310
   MetaNetX MNXR105576

794. MAR05558
   asparagine [cytosol] + leucine [extracellular] ⇌ asparagine [extracellular] + leucine [cytosol]
   Genes: SLC7A5
   Evidence: PMID 14770309, 14770310
   MetaNetX MNXR105589

795. MAR05563
   asparagine [cytosol] + proline [extracellular] ⇌ asparagine [extracellular] + proline [cytosol]
   Genes: SLC7A5
   Evidence: PMID 14770309, 14770310
   MetaNetX MNXR105592

796. MAR05568
   asparagine [cytosol] + valine [extracellular] ⇌ asparagine [extracellular] + valine [cytosol]
   Genes: SLC7A5
   Evidence: PMID 14770309, 14770310
   MetaNetX MNXR105597

797. MAR05569
   asparagine [cytosol] + threonine [extracellular] ⇌ asparagine [extracellular] + threonine [cytosol]
   Genes: SLC7A5
   Evidence: PMID 14770309, 14770310
   MetaNetX MNXR105598

798. MAR05570
   asparagine [cytosol] + homoserine [extracellular] ⇌ asparagine [extracellular] + homoserine [cytosol]
   Genes: SLC7A5
   Evidence: PMID 14770309, 14770310
   MetaNetX MNXR105599

799. MAR05571
   asparagine [cytosol] + isoleucine [extracellular] ⇌ asparagine [extracellular] + isoleucine [cytosol]
   Genes: SLC7A5
   Evidence: PMID 14770309, 14770310
   MetaNetX MNXR105600

800. MAR05752
   asparagine [extracellular] + glycine [cytosol] + Na+ [extracellular] → asparagine [cytosol] + glycine [extracellular] + Na+ [cytosol]
   Genes: SLC7A6
   Evidence: PMID 14770309, 14770310
   MetaNetX MNXR105759

801. MAR05597
   asparagine [cytosol] + glycine [extracellular] + Na+ [extracellular] → asparagine [extracellular] + glycine [cytosol] + Na+ [cytosol]
   Genes: SLC7A6 or SLC7A5
   Evidence: PMID 14770309, 14770310
   MetaNetX MNXR105624

802. MAR05754
   asparagine [extracellular] + glutamine [cytosol] + Na+ [extracellular] → asparagine [cytosol] + glutamine [extracellular] + Na+ [cytosol]
   Genes: SLC7A6 or SLC1A5
   Evidence: PMID 14770309, 14770310
   MetaNetX MNXR96055

803. MAR05627
   asparagine [cytosol] + glutamine [extracellular] + Na+ [extracellular] → asparagine [extracellular] + glutamine [cytosol] + Na+ [cytosol]
   Genes: SLC7A6 or SLC1A5
   Evidence: PMID 14770309, 14770310
   MetaNetX MNXR100247

804. MAR05755
   asparagine [extracellular] + Na+ [extracellular] + serine [cytosol] → asparagine [cytosol] + Na+ [cytosol] + serine [extracellular]
   Genes: SLC7A6 or SLC1A5
   Evidence: PMID 14770309, 14770310
   MetaNetX MNXR96061

805. MAR05642
   asparagine [cytosol] + Na+ [extracellular] + serine [extracellular] → asparagine [extracellular] + Na+ [cytosol] + serine [cytosol]
   Genes: SLC7A6 or SLC1A5
   Evidence: PMID 14770309, 14770310
   MetaNetX MNXR104331

806. MAR05756
   asparagine [extracellular] + methionine [cytosol] + Na+ [extracellular] → asparagine [cytosol] + methionine [extracellular] + Na+ [cytosol]
   Genes: SLC7A6
   Evidence: PMID 14770309, 14770310
   MetaNetX MNXR105760

807. MAR05657
   asparagine [cytosol] + methionine [extracellular] + Na+ [extracellular] → asparagine [extracellular] + methionine [cytosol] + Na+ [cytosol]
   Genes: SLC7A6 or SLC7A5
   Evidence: PMID 14770309, 14770310
   MetaNetX MNXR105669

808. MAR05757
   asparagine [extracellular] + Na+ [extracellular] + tryptophan [cytosol] → asparagine [cytosol] + Na+ [cytosol] + tryptophan [extracellular]
   Genes: SLC7A6
   Evidence: PMID 14770309, 14770310
   MetaNetX MNXR105761

809. MAR05672
   asparagine [cytosol] + Na+ [extracellular] + tryptophan [extracellular] → asparagine [extracellular] + Na+ [cytosol] + tryptophan [cytosol]
   Genes: SLC7A6 or SLC7A5
   Evidence: PMID 14770309, 14770310
   MetaNetX MNXR105684

810. MAR05758
   asparagine [extracellular] + Na+ [extracellular] + phenylalanine [cytosol] → asparagine [cytosol] + Na+ [cytosol] + phenylalanine [extracellular]
   Genes: SLC7A6
   Evidence: PMID 14770309, 14770310
   MetaNetX MNXR105762

811. MAR05687
   asparagine [cytosol] + Na+ [extracellular] + phenylalanine [extracellular] → asparagine [extracellular] + Na+ [cytosol] + phenylalanine [cytosol]
   Genes: SLC7A6
   Evidence: PMID 14770309, 14770310
   MetaNetX MNXR105699

812. MAR05759
   asparagine [extracellular] + Na+ [extracellular] + tyrosine [cytosol] → asparagine [cytosol] + Na+ [cytosol] + tyrosine [extracellular]
   Genes: SLC7A6
   Evidence: PMID 14770309, 14770310
   MetaNetX MNXR105763

813. MAR05702
   asparagine [cytosol] + Na+ [extracellular] + tyrosine [extracellular] → asparagine [extracellular] + Na+ [cytosol] + tyrosine [cytosol]
   Genes: SLC7A6
   Evidence: PMID 14770309, 14770310
   MetaNetX MNXR105714

814. MAR05760
   asparagine [extracellular] + cysteine [cytosol] + Na+ [extracellular] → asparagine [cytosol] + cysteine [extracellular] + Na+ [cytosol]
   Genes: SLC7A6 or SLC1A5
   Evidence: PMID 14770309, 14770310
   MetaNetX MNXR96054

815. MAR05717
   asparagine [cytosol] + cysteine [extracellular] + Na+ [extracellular] → asparagine [extracellular] + cysteine [cytosol] + Na+ [cytosol]
   Genes: SLC7A6 or SLC1A5 or SLC1A4
   Evidence: PMID 14770309, 14770310
   MetaNetX MNXR96989

816. MAR05761
   asparagine [extracellular] + leucine [cytosol] + Na+ [extracellular] → asparagine [cytosol] + leucine [extracellular] + Na+ [cytosol]
   Genes: SLC7A6
   Evidence: PMID 14770309, 14770310
   MetaNetX MNXR105764

817. MAR05732
   asparagine [cytosol] + leucine [extracellular] + Na+ [extracellular] → asparagine [extracellular] + leucine [cytosol] + Na+ [cytosol]
   Genes: SLC7A6
   Evidence: PMID 14770309, 14770310
   MetaNetX MNXR105739

818. MAR05762
   asparagine [extracellular] + Na+ [extracellular] + proline [cytosol] → asparagine [cytosol] + Na+ [cytosol] + proline [extracellular]
   Genes: SLC7A6
   Evidence: PMID 14770309, 14770310
   MetaNetX MNXR105765

819. MAR05747
   asparagine [cytosol] + Na+ [extracellular] + proline [extracellular] → asparagine [extracellular] + Na+ [cytosol] + proline [cytosol]
   Genes: SLC7A6
   Evidence: PMID 14770309, 14770310
   MetaNetX MNXR105754

820. MAR05763
   asparagine [extracellular] + Na+ [extracellular] + valine [cytosol] → asparagine [cytosol] + Na+ [cytosol] + valine [extracellular]
   Genes: SLC7A6
   Evidence: PMID 14770309, 14770310
   MetaNetX MNXR105766

821. MAR05778
   asparagine [cytosol] + Na+ [extracellular] + valine [extracellular] → asparagine [extracellular] + Na+ [cytosol] + valine [cytosol]
   Genes: SLC7A6
   Evidence: PMID 14770309, 14770310
   MetaNetX MNXR105780

822. MAR05764
   asparagine [extracellular] + Na+ [extracellular] + threonine [cytosol] → asparagine [cytosol] + Na+ [cytosol] + threonine [extracellular]
   Genes: SLC7A6 or SLC1A5
   Evidence: PMID 14770309, 14770310
   MetaNetX MNXR96062

823. MAR05793
   asparagine [cytosol] + Na+ [extracellular] + threonine [extracellular] → asparagine [extracellular] + Na+ [cytosol] + threonine [cytosol]
   Genes: SLC7A6 or SLC1A5
   Evidence: PMID 14770309, 14770310
   MetaNetX MNXR104836

824. MAR05765
   asparagine [extracellular] + homoserine [cytosol] + Na+ [extracellular] → asparagine [cytosol] + homoserine [extracellular] + Na+ [cytosol]
   Genes: SLC7A6
   Evidence: PMID 14770309, 14770310
   MetaNetX MNXR105767

825. MAR05808
   asparagine [cytosol] + homoserine [extracellular] + Na+ [extracellular] → asparagine [extracellular] + homoserine [cytosol] + Na+ [cytosol]
   Genes: SLC7A6
   Evidence: PMID 14770309, 14770310
   MetaNetX MNXR105805

826. MAR05766
   asparagine [extracellular] + isoleucine [cytosol] + Na+ [extracellular] → asparagine [cytosol] + isoleucine [extracellular] + Na+ [cytosol]
   Genes: SLC7A6
   Evidence: PMID 14770309, 14770310
   MetaNetX MNXR105768

827. MAR05823
   asparagine [cytosol] + isoleucine [extracellular] + Na+ [extracellular] → asparagine [extracellular] + isoleucine [cytosol] + Na+ [cytosol]
   Genes: SLC7A6
   Evidence: PMID 14770309, 14770310
   MetaNetX MNXR105820

828. MAR05882
   asparagine [extracellular] + lysine [cytosol] + Na+ [extracellular] → asparagine [cytosol] + lysine [extracellular] + Na+ [cytosol]
   Genes: SLC7A6
   Evidence: PMID 14770309, 14770310
   MetaNetX MNXR105878

829. MAR05918
   asparagine [cytosol] + lysine [extracellular] → asparagine [extracellular] + lysine [cytosol]
   Genes: SLC7A9 and SLC7A6 and SLC3A1
   Evidence: PMID 14770309, 14770310
   MetaNetX MNXR105914 Closed in the default model.

830. MAR05884
   asparagine [extracellular] + Na+ [extracellular] + ornithine [cytosol] → asparagine [cytosol] + Na+ [cytosol] + ornithine [extracellular]
   Genes: SLC7A6
   Evidence: PMID 14770309, 14770310
   MetaNetX MNXR105880

831. MAR05950
   asparagine [cytosol] + ornithine [extracellular] → asparagine [extracellular] + ornithine [cytosol]
   Genes: SLC7A9 and SLC7A6 and SLC3A1
   Evidence: PMID 14770309, 14770310
   MetaNetX MNXR105944 Closed in the default model.

832. MAR05885
   asparagine [extracellular] + histidine [cytosol] + Na+ [extracellular] → asparagine [cytosol] + histidine [extracellular] + Na+ [cytosol]
   Genes: SLC7A6
   Evidence: PMID 14770309, 14770310
   MetaNetX MNXR105881

833. MAR05966
   asparagine [cytosol] + histidine [extracellular] → asparagine [extracellular] + histidine [cytosol]
   Genes: SLC7A9 and SLC7A6 and SLC3A1
   Evidence: PMID 14770309, 14770310
   MetaNetX MNXR105960 Closed in the default model.

834. MAR05886
   asparagine [extracellular] + citrulline [cytosol] + Na+ [extracellular] → asparagine [cytosol] + citrulline [extracellular] + Na+ [cytosol]
   Genes: SLC7A6
   Evidence: PMID 14770309, 14770310
   MetaNetX MNXR105882

835. MAR05982
   asparagine [cytosol] + citrulline [extracellular] → asparagine [extracellular] + citrulline [cytosol]
   Genes: SLC7A9 and SLC7A6 and SLC3A1
   Evidence: PMID 14770309, 14770310
   MetaNetX MNXR105976 Closed in the default model.

836. MAR06382
   asparagine [extracellular] + H+ [cytosol] + Na+ [extracellular] → asparagine [cytosol] + H+ [extracellular] + Na+ [cytosol]
   Genes: SLC38A5 or SLC38A1 or SLC38A2 or SLC38A4 or SLC6A14
   Evidence: PMID 12845534
   MetaNetX MNXR96057 Closed in the default model.

837. MAR05096
   asparagine [cytosol] → asparagine [mitochondria]
   Evidence: PMID 11452978
   MetaNetX MNXR96069 Closed in the default model.

838. Transport of L-Asparagine by Atb0 Transporter (MAR06865)
   asparagine [extracellular] + chloride [extracellular] + 2 Na+ [extracellular] → asparagine [cytosol] + chloride [cytosol] + 2 Na+ [cytosol]
   Genes: SLC6A14
   Evidence: PMID 18195088
   MetaNetX MNXR96053 Closed in the default model.

839. Asparagine Transport by B0At3 (MAR09872)
   asparagine [extracellular] + chloride [extracellular] + Na+ [extracellular] → asparagine [cytosol] + chloride [cytosol] + Na+ [cytosol]
   Genes: CLTRN and SLC6A18 Closed in the default model.

840. MAR04849
   citrulline [cytosol] → citrulline [extracellular]
   Genes: SLC7A2
   Evidence: PMID 14770310, 11004451, 15465786, 16082501, 17466261, 7718542, 10049700, 10072483, 10391915, 10574970, 11311135, 11389679, 11557028, 11564694, 11742812, 11827462, 12117417, 12824232, 14574404, 7690540, 9751058, 9759917, 12883891, 16288981, 1904693, 4424190, 6432599, 9868191
   MetaNetX MNXR96735 Closed in the default model.

841. MAR04995
   citrulline [extracellular] + H+ [extracellular] + ornithine [cytosol] → citrulline [cytosol] + H+ [cytosol] + ornithine [extracellular]
   Evidence: PMID 14770309, 14770310
   MetaNetX MNXR105405 Closed in the default model.

842. MAR05581
   citrulline [cytosol] + lysine [extracellular] ⇌ citrulline [extracellular] + lysine [cytosol]
   Genes: SLC7A6 or SLC7A5
   Evidence: PMID 14770309, 14770310
   MetaNetX MNXR105609

843. MAR05586
   citrulline [cytosol] + histidine [extracellular] ⇌ citrulline [extracellular] + histidine [cytosol]
   Genes: SLC7A6 or SLC7A5
   Evidence: PMID 14770309, 14770310
   MetaNetX MNXR105613

844. MAR05971
   citrulline [extracellular] + glycine [cytosol] → citrulline [cytosol] + glycine [extracellular]
   Genes: SLC7A9 and SLC7A6 and SLC3A1
   Evidence: PMID 14770309, 14770310
   MetaNetX MNXR105965 Closed in the default model.

845. MAR05831
   citrulline [cytosol] + glycine [extracellular] + Na+ [extracellular] → citrulline [extracellular] + glycine [cytosol] + Na+ [cytosol]
   Genes: SLC7A6
   Evidence: PMID 14770309, 14770310
   MetaNetX MNXR105828

846. MAR05973
   citrulline [extracellular] + glutamine [cytosol] → citrulline [cytosol] + glutamine [extracellular]
   Genes: SLC7A9 and SLC7A6 and SLC3A1
   Evidence: PMID 14770309, 14770310
   MetaNetX MNXR105967 Closed in the default model.

847. MAR05841
   citrulline [cytosol] + glutamine [extracellular] + Na+ [extracellular] → citrulline [extracellular] + glutamine [cytosol] + Na+ [cytosol]
   Genes: SLC7A6
   Evidence: PMID 14770309, 14770310
   MetaNetX MNXR105838

848. MAR05974
   citrulline [extracellular] + serine [cytosol] → citrulline [cytosol] + serine [extracellular]
   Genes: SLC7A9 and SLC7A6 and SLC3A1
   Evidence: PMID 14770309, 14770310
   MetaNetX MNXR105968 Closed in the default model.

849. MAR05846
   citrulline [cytosol] + Na+ [extracellular] + serine [extracellular] → citrulline [extracellular] + Na+ [cytosol] + serine [cytosol]
   Genes: SLC7A6
   Evidence: PMID 14770309, 14770310
   MetaNetX MNXR105842

850. MAR05975
   citrulline [extracellular] + methionine [cytosol] → citrulline [cytosol] + methionine [extracellular]
   Genes: SLC7A9 and SLC7A6 and SLC3A1
   Evidence: PMID 14770309, 14770310
   MetaNetX MNXR105969 Closed in the default model.

851. MAR05851
   citrulline [cytosol] + methionine [extracellular] + Na+ [extracellular] → citrulline [extracellular] + methionine [cytosol] + Na+ [cytosol]
   Genes: SLC7A6
   Evidence: PMID 14770309, 14770310
   MetaNetX MNXR105847

852. MAR05976
   citrulline [extracellular] + tryptophan [cytosol] → citrulline [cytosol] + tryptophan [extracellular]
   Genes: SLC7A9 and SLC7A6 and SLC3A1
   Evidence: PMID 14770309, 14770310
   MetaNetX MNXR105970 Closed in the default model.

853. MAR05856
   citrulline [cytosol] + Na+ [extracellular] + tryptophan [extracellular] → citrulline [extracellular] + Na+ [cytosol] + tryptophan [cytosol]
   Genes: SLC7A6
   Evidence: PMID 14770309, 14770310
   MetaNetX MNXR105852

854. MAR05977
   citrulline [extracellular] + phenylalanine [cytosol] → citrulline [cytosol] + phenylalanine [extracellular]
   Genes: SLC7A9 and SLC7A6 and SLC3A1
   Evidence: PMID 14770309, 14770310
   MetaNetX MNXR105971 Closed in the default model.

855. MAR05861
   citrulline [cytosol] + Na+ [extracellular] + phenylalanine [extracellular] → citrulline [extracellular] + Na+ [cytosol] + phenylalanine [cytosol]
   Genes: SLC7A6
   Evidence: PMID 14770309, 14770310
   MetaNetX MNXR105857

856. MAR05978
   citrulline [extracellular] + tyrosine [cytosol] → citrulline [cytosol] + tyrosine [extracellular]
   Genes: SLC7A9 and SLC7A6 and SLC3A1
   Evidence: PMID 14770309, 14770310
   MetaNetX MNXR105972 Closed in the default model.

857. MAR05866
   citrulline [cytosol] + Na+ [extracellular] + tyrosine [extracellular] → citrulline [extracellular] + Na+ [cytosol] + tyrosine [cytosol]
   Genes: SLC7A6
   Evidence: PMID 14770309, 14770310
   MetaNetX MNXR105862

858. MAR05979
   citrulline [extracellular] + cysteine [cytosol] → citrulline [cytosol] + cysteine [extracellular]
   Genes: SLC7A9 and SLC7A6 and SLC3A1
   Evidence: PMID 14770309, 14770310
   MetaNetX MNXR105973 Closed in the default model.

859. MAR05871
   citrulline [cytosol] + cysteine [extracellular] + Na+ [extracellular] → citrulline [extracellular] + cysteine [cytosol] + Na+ [cytosol]
   Genes: SLC7A6
   Evidence: PMID 14770309, 14770310
   MetaNetX MNXR105867

860. MAR05980
   citrulline [extracellular] + leucine [cytosol] → citrulline [cytosol] + leucine [extracellular]
   Genes: SLC7A9 and SLC7A6 and SLC3A1
   Evidence: PMID 14770309, 14770310
   MetaNetX MNXR105974 Closed in the default model.

861. MAR05876
   citrulline [cytosol] + leucine [extracellular] + Na+ [extracellular] → citrulline [extracellular] + leucine [cytosol] + Na+ [cytosol]
   Genes: SLC7A6
   Evidence: PMID 14770309, 14770310
   MetaNetX MNXR105872

862. MAR05981
   citrulline [extracellular] + proline [cytosol] → citrulline [cytosol] + proline [extracellular]
   Genes: SLC7A9 and SLC7A6 and SLC3A1
   Evidence: PMID 14770309, 14770310
   MetaNetX MNXR105975 Closed in the default model.

863. MAR05881
   citrulline [cytosol] + Na+ [extracellular] + proline [extracellular] → citrulline [extracellular] + Na+ [cytosol] + proline [cytosol]
   Genes: SLC7A6
   Evidence: PMID 14770309, 14770310
   MetaNetX MNXR105877

864. MAR05983
   citrulline [extracellular] + valine [cytosol] → citrulline [cytosol] + valine [extracellular]
   Genes: SLC7A9 and SLC7A6 and SLC3A1
   Evidence: PMID 14770309, 14770310
   MetaNetX MNXR105977 Closed in the default model.

865. MAR05891
   citrulline [cytosol] + Na+ [extracellular] + valine [extracellular] → citrulline [extracellular] + Na+ [cytosol] + valine [cytosol]
   Genes: SLC7A6
   Evidence: PMID 14770309, 14770310
   MetaNetX MNXR105887

866. MAR05984
   citrulline [extracellular] + threonine [cytosol] → citrulline [cytosol] + threonine [extracellular]
   Genes: SLC7A9 and SLC7A6 and SLC3A1
   Evidence: PMID 14770309, 14770310
   MetaNetX MNXR105978 Closed in the default model.

867. MAR05896
   citrulline [cytosol] + Na+ [extracellular] + threonine [extracellular] → citrulline [extracellular] + Na+ [cytosol] + threonine [cytosol]
   Genes: SLC7A6
   Evidence: PMID 14770309, 14770310
   MetaNetX MNXR105892

868. MAR05985
   citrulline [extracellular] + homoserine [cytosol] → citrulline [cytosol] + homoserine [extracellular]
   Genes: SLC7A9 and SLC7A6 and SLC3A1
   Evidence: PMID 14770309, 14770310
   MetaNetX MNXR105979 Closed in the default model.

869. MAR05901
   citrulline [cytosol] + homoserine [extracellular] + Na+ [extracellular] → citrulline [extracellular] + homoserine [cytosol] + Na+ [cytosol]
   Genes: SLC7A6
   Evidence: PMID 14770309, 14770310
   MetaNetX MNXR105897

870. MAR05986
   citrulline [extracellular] + isoleucine [cytosol] → citrulline [cytosol] + isoleucine [extracellular]
   Genes: SLC7A9 and SLC7A6 and SLC3A1
   Evidence: PMID 14770309, 14770310
   MetaNetX MNXR105980 Closed in the default model.

871. MAR05906
   citrulline [cytosol] + isoleucine [extracellular] + Na+ [extracellular] → citrulline [extracellular] + isoleucine [cytosol] + Na+ [cytosol]
   Genes: SLC7A6
   Evidence: PMID 14770309, 14770310
   MetaNetX MNXR105902

872. MAR05092
   isoleucine [cytosol] → isoleucine [extracellular]
   Genes: (SLC7A8 and SLC3A2) or SLC7A2 or SLC7A5 or SLC36A1 or SLC7A1 or SLC43A1 or SLC7A7 or SLC7A3 or SLC43A2
   Evidence: PMID 12930836, 16288981, 911815, 10049700, 10574970, 11389679, 11557028, 11564694, 12824232, 14574404
   MetaNetX MNXR100824 Closed in the default model.

873. MAR05316
   isoleucine [extracellular] + Na+ [extracellular] → isoleucine [cytosol] + Na+ [cytosol]
   Genes: SLC6A15 or SLC6A19 or SLC6A14
   Evidence: PMID 12930836, 17322374
   MetaNetX MNXR100823 Closed in the default model.

874. MAR05472
   glycine [cytosol] + isoleucine [extracellular] ⇌ glycine [extracellular] + isoleucine [cytosol]
   Genes: SLC7A5
   Evidence: PMID 14770309, 14770310
   MetaNetX MNXR105515

875. MAR05320
   glycine [extracellular] + Na+ [extracellular] → glycine [cytosol] + Na+ [cytosol]
   Genes: SLC38A1 or SLC38A2 or SLC38A4 or SLC6A19 or SLC6A14
   Evidence: PMID 12845534, 10823827, 11452978, 15632147
   MetaNetX MNXR100351 Closed in the default model.

876. MAR05460
   glycine [cytosol] + serine [extracellular] → glycine [extracellular] + serine [cytosol]
   Genes: SLC7A5 or SLC7A10 or SLC3A2
   Evidence: PMID 14770309, 14770310
   MetaNetX MNXR104342 Closed in the default model.

877. MAR05462
   glycine [cytosol] + tryptophan [extracellular] ⇌ glycine [extracellular] + tryptophan [cytosol]
   Genes: SLC7A5
   Evidence: PMID 14770309, 14770310
   MetaNetX MNXR105507

878. MAR05463
   glycine [cytosol] + phenylalanine [extracellular] ⇌ glycine [extracellular] + phenylalanine [cytosol]
   Genes: SLC7A5
   Evidence: PMID 14770309, 14770310
   MetaNetX MNXR105508

879. MAR05464
   glycine [cytosol] + tyrosine [extracellular] ⇌ glycine [extracellular] + tyrosine [cytosol]
   Genes: SLC7A5
   Evidence: PMID 14770309, 14770310
   MetaNetX MNXR105509

880. MAR05466
   glycine [cytosol] + leucine [extracellular] ⇌ glycine [extracellular] + leucine [cytosol]
   Genes: SLC7A5
   Evidence: PMID 14770309, 14770310
   MetaNetX MNXR105510

881. MAR05467
   glycine [cytosol] + proline [extracellular] ⇌ glycine [extracellular] + proline [cytosol]
   Genes: SLC7A5
   Evidence: PMID 14770309, 14770310
   MetaNetX MNXR105511

882. MAR05469
   glycine [cytosol] + valine [extracellular] ⇌ glycine [extracellular] + valine [cytosol]
   Genes: SLC7A5
   Evidence: PMID 14770309, 14770310
   MetaNetX MNXR105513

883. MAR05471
   glycine [cytosol] + homoserine [extracellular] ⇌ glycine [extracellular] + homoserine [cytosol]
   Genes: SLC7A5
   Evidence: PMID 14770309, 14770310
   MetaNetX MNXR105514

884. MAR05588
   glutamine [cytosol] + glycine [extracellular] + Na+ [extracellular] → glutamine [extracellular] + glycine [cytosol] + Na+ [cytosol]
   Genes: SLC7A6 or SLC7A5
   Evidence: PMID 14770309, 14770310
   MetaNetX MNXR105615

885. MAR05493
   glutamine [cytosol] + leucine [extracellular] ⇌ glutamine [extracellular] + leucine [cytosol]
   Genes: SLC7A5
   Evidence: PMID 14770309, 14770310
   MetaNetX MNXR105533

886. MAR05494
   glutamine [cytosol] + proline [extracellular] ⇌ glutamine [extracellular] + proline [cytosol]
   Genes: SLC7A5
   Evidence: PMID 14770309, 14770310
   MetaNetX MNXR105534

887. MAR05496
   glutamine [cytosol] + valine [extracellular] ⇌ glutamine [extracellular] + valine [cytosol]
   Genes: SLC7A5
   Evidence: PMID 14770309, 14770310
   MetaNetX MNXR105536

888. MAR05498
   glutamine [cytosol] + homoserine [extracellular] ⇌ glutamine [extracellular] + homoserine [cytosol]
   Genes: SLC7A5
   Evidence: PMID 14770309, 14770310
   MetaNetX MNXR105537

889. MAR05499
   glutamine [cytosol] + isoleucine [extracellular] ⇌ glutamine [extracellular] + isoleucine [cytosol]
   Genes: SLC7A5
   Evidence: PMID 14770309, 14770310
   MetaNetX MNXR105538

890. MAR05617
   glutamine [extracellular] + glycine [cytosol] + Na+ [extracellular] → glutamine [cytosol] + glycine [extracellular] + Na+ [cytosol]
   Genes: SLC7A6 or SLC7A5
   Evidence: PMID 14770309, 14770310
   MetaNetX MNXR105639

891. MAR05497
   glutamine [cytosol] + threonine [extracellular] → glutamine [extracellular] + threonine [cytosol]
   Genes: SLC7A5 or SLC7A10 or SLC3A2
   Evidence: PMID 14770309, 14770310
   MetaNetX MNXR104840 Closed in the default model.

892. MAR05619
   glutamine [extracellular] + Na+ [extracellular] + serine [cytosol] → glutamine [cytosol] + Na+ [cytosol] + serine [extracellular]
   Genes: SLC7A6 or SLC1A5
   Evidence: PMID 14770309, 14770310
   MetaNetX MNXR100251

893. MAR05634
   glutamine [cytosol] + Na+ [extracellular] + serine [extracellular] → glutamine [extracellular] + Na+ [cytosol] + serine [cytosol]
   Genes: SLC7A6 or SLC1A5
   Evidence: PMID 14770309, 14770310
   MetaNetX MNXR104340

894. MAR05620
   glutamine [extracellular] + methionine [cytosol] + Na+ [extracellular] → glutamine [cytosol] + methionine [extracellular] + Na+ [cytosol]
   Genes: SLC7A6 or SLC7A5
   Evidence: PMID 14770309, 14770310
   MetaNetX MNXR105640

895. MAR05649
   glutamine [cytosol] + methionine [extracellular] + Na+ [extracellular] → glutamine [extracellular] + methionine [cytosol] + Na+ [cytosol]
   Genes: SLC7A6 or SLC7A5
   Evidence: PMID 14770309, 14770310
   MetaNetX MNXR105661

896. MAR05621
   glutamine [extracellular] + Na+ [extracellular] + tryptophan [cytosol] → glutamine [cytosol] + Na+ [cytosol] + tryptophan [extracellular]
   Genes: SLC7A6 or SLC7A5
   Evidence: PMID 14770309, 14770310
   MetaNetX MNXR105641

897. MAR05664
   glutamine [cytosol] + Na+ [extracellular] + tryptophan [extracellular] → glutamine [extracellular] + Na+ [cytosol] + tryptophan [cytosol]
   Genes: SLC7A6 or SLC7A5
   Evidence: PMID 14770309, 14770310
   MetaNetX MNXR105676

898. MAR05622
   glutamine [extracellular] + Na+ [extracellular] + phenylalanine [cytosol] → glutamine [cytosol] + Na+ [cytosol] + phenylalanine [extracellular]
   Genes: SLC7A6 or SLC7A5
   Evidence: PMID 14770309, 14770310
   MetaNetX MNXR105642

899. MAR05679
   glutamine [cytosol] + Na+ [extracellular] + phenylalanine [extracellular] → glutamine [extracellular] + Na+ [cytosol] + phenylalanine [cytosol]
   Genes: SLC7A6
   Evidence: PMID 14770309, 14770310
   MetaNetX MNXR105691

900. MAR05623
   glutamine [extracellular] + Na+ [extracellular] + tyrosine [cytosol] → glutamine [cytosol] + Na+ [cytosol] + tyrosine [extracellular]
   Genes: SLC7A6 or SLC7A5
   Evidence: PMID 14770309, 14770310
   MetaNetX MNXR105643

901. MAR05694
   glutamine [cytosol] + Na+ [extracellular] + tyrosine [extracellular] → glutamine [extracellular] + Na+ [cytosol] + tyrosine [cytosol]
   Genes: SLC7A6
   Evidence: PMID 14770309, 14770310
   MetaNetX MNXR105706

902. MAR05624
   cysteine [cytosol] + glutamine [extracellular] + Na+ [extracellular] → cysteine [extracellular] + glutamine [cytosol] + Na+ [cytosol]
   Genes: SLC7A6 or SLC1A5
   Evidence: PMID 14770309, 14770310
   MetaNetX MNXR100249

903. MAR05553
   cysteine [cytosol] + valine [extracellular] ⇌ cysteine [extracellular] + valine [cytosol]
   Genes: SLC7A5
   Evidence: PMID 14770309, 14770310
   MetaNetX MNXR105584

904. MAR05554
   cysteine [cytosol] + threonine [extracellular] ⇌ cysteine [extracellular] + threonine [cytosol]
   Genes: SLC7A5
   Evidence: PMID 14770309, 14770310
   MetaNetX MNXR105585

905. MAR05555
   cysteine [cytosol] + homoserine [extracellular] ⇌ cysteine [extracellular] + homoserine [cytosol]
   Genes: SLC7A5
   Evidence: PMID 14770309, 14770310
   MetaNetX MNXR105586

906. MAR05556
   cysteine [cytosol] + isoleucine [extracellular] ⇌ cysteine [extracellular] + isoleucine [cytosol]
   Genes: SLC7A5
   Evidence: PMID 14770309, 14770310
   MetaNetX MNXR105587

907. MAR05707
   cysteine [extracellular] + glycine [cytosol] + Na+ [extracellular] → cysteine [cytosol] + glycine [extracellular] + Na+ [cytosol]
   Genes: SLC7A6
   Evidence: PMID 14770309, 14770310
   MetaNetX MNXR105719

908. MAR05594
   cysteine [cytosol] + glycine [extracellular] + Na+ [extracellular] → cysteine [extracellular] + glycine [cytosol] + Na+ [cytosol]
   Genes: SLC7A6 or SLC7A5
   Evidence: PMID 14770309, 14770310
   MetaNetX MNXR105621

909. MAR05709
   cysteine [extracellular] + glutamine [cytosol] + Na+ [extracellular] → cysteine [cytosol] + glutamine [extracellular] + Na+ [cytosol]
   Genes: SLC7A6 or SLC1A5 or SLC1A4
   Evidence: PMID 14770309, 14770310
   MetaNetX MNXR96998

910. MAR05639
   cysteine [cytosol] + Na+ [extracellular] + serine [extracellular] → cysteine [extracellular] + Na+ [cytosol] + serine [cytosol]
   Genes: SLC7A6 or SLC1A5 or SLC1A4
   Evidence: PMID 14770309, 14770310
   MetaNetX MNXR104334

911. MAR05710
   cysteine [extracellular] + Na+ [extracellular] + serine [cytosol] → cysteine [cytosol] + Na+ [cytosol] + serine [extracellular]
   Genes: SLC7A6 or SLC1A5 or SLC1A4
   Evidence: PMID 14770309, 14770310
   MetaNetX MNXR97009

912. MAR05654
   cysteine [cytosol] + methionine [extracellular] + Na+ [extracellular] → cysteine [extracellular] + methionine [cytosol] + Na+ [cytosol]
   Genes: SLC7A6 or SLC7A5
   Evidence: PMID 14770309, 14770310
   MetaNetX MNXR105666

913. MAR05711
   cysteine [extracellular] + methionine [cytosol] + Na+ [extracellular] → cysteine [cytosol] + methionine [extracellular] + Na+ [cytosol]
   Genes: SLC7A6
   Evidence: PMID 14770309, 14770310
   MetaNetX MNXR105720

914. MAR05669
   cysteine [cytosol] + Na+ [extracellular] + tryptophan [extracellular] → cysteine [extracellular] + Na+ [cytosol] + tryptophan [cytosol]
   Genes: SLC7A6 or SLC7A5
   Evidence: PMID 14770309, 14770310
   MetaNetX MNXR105681

915. MAR05712
   cysteine [extracellular] + Na+ [extracellular] + tryptophan [cytosol] → cysteine [cytosol] + Na+ [cytosol] + tryptophan [extracellular]
   Genes: SLC7A6
   Evidence: PMID 14770309, 14770310
   MetaNetX MNXR105721

916. MAR05684
   cysteine [cytosol] + Na+ [extracellular] + phenylalanine [extracellular] → cysteine [extracellular] + Na+ [cytosol] + phenylalanine [cytosol]
   Genes: SLC7A6
   Evidence: PMID 14770309, 14770310
   MetaNetX MNXR105696

917. MAR05713
   cysteine [extracellular] + Na+ [extracellular] + phenylalanine [cytosol] → cysteine [cytosol] + Na+ [cytosol] + phenylalanine [extracellular]
   Genes: SLC7A6
   Evidence: PMID 14770309, 14770310
   MetaNetX MNXR105722

918. MAR05699
   cysteine [cytosol] + Na+ [extracellular] + tyrosine [extracellular] → cysteine [extracellular] + Na+ [cytosol] + tyrosine [cytosol]
   Genes: SLC7A6
   Evidence: PMID 14770309, 14770310
   MetaNetX MNXR105711

919. MAR05714
   cysteine [extracellular] + Na+ [extracellular] + tyrosine [cytosol] → cysteine [cytosol] + Na+ [cytosol] + tyrosine [extracellular]
   Genes: SLC7A6
   Evidence: PMID 14770309, 14770310
   MetaNetX MNXR105723

920. MAR05730
   cysteine [cytosol] + leucine [extracellular] + Na+ [extracellular] → cysteine [extracellular] + leucine [cytosol] + Na+ [cytosol]
   Genes: SLC7A6
   Evidence: PMID 14770309, 14770310
   MetaNetX MNXR105737

921. MAR05715
   cysteine [extracellular] + leucine [cytosol] + Na+ [extracellular] → cysteine [cytosol] + leucine [extracellular] + Na+ [cytosol]
   Genes: SLC7A6
   Evidence: PMID 14770309, 14770310
   MetaNetX MNXR105724

922. MAR05745
   cysteine [cytosol] + Na+ [extracellular] + proline [extracellular] → cysteine [extracellular] + Na+ [cytosol] + proline [cytosol]
   Genes: SLC7A6
   Evidence: PMID 14770309, 14770310
   MetaNetX MNXR105752

923. MAR05716
   cysteine [extracellular] + Na+ [extracellular] + proline [cytosol] → cysteine [cytosol] + Na+ [cytosol] + proline [extracellular]
   Genes: SLC7A6
   Evidence: PMID 14770309, 14770310
   MetaNetX MNXR105725

924. MAR05775
   cysteine [cytosol] + Na+ [extracellular] + valine [extracellular] → cysteine [extracellular] + Na+ [cytosol] + valine [cytosol]
   Genes: SLC7A6
   Evidence: PMID 14770309, 14770310
   MetaNetX MNXR105777

925. MAR05718
   cysteine [extracellular] + Na+ [extracellular] + valine [cytosol] → cysteine [cytosol] + Na+ [cytosol] + valine [extracellular]
   Genes: SLC7A6
   Evidence: PMID 14770309, 14770310
   MetaNetX MNXR105726

926. MAR05790
   cysteine [cytosol] + Na+ [extracellular] + threonine [extracellular] → cysteine [extracellular] + Na+ [cytosol] + threonine [cytosol]
   Genes: SLC7A6 or SLC1A5 or SLC1A4
   Evidence: PMID 14770309, 14770310
   MetaNetX MNXR104838

927. MAR05719
   cysteine [extracellular] + Na+ [extracellular] + threonine [cytosol] → cysteine [cytosol] + Na+ [cytosol] + threonine [extracellular]
   Genes: SLC7A6 or SLC1A5 or SLC1A4 or SLC7A11
   Evidence: PMID 14770309, 14770310
   MetaNetX MNXR97015 Closed in the default model.

928. MAR05805
   cysteine [cytosol] + homoserine [extracellular] + Na+ [extracellular] → cysteine [extracellular] + homoserine [cytosol] + Na+ [cytosol]
   Genes: SLC7A6
   Evidence: PMID 14770309, 14770310
   MetaNetX MNXR105802

929. MAR05720
   cysteine [extracellular] + homoserine [cytosol] + Na+ [extracellular] → cysteine [cytosol] + homoserine [extracellular] + Na+ [cytosol]
   Genes: SLC7A6
   Evidence: PMID 14770309, 14770310
   MetaNetX MNXR105727

930. MAR05820
   cysteine [cytosol] + isoleucine [extracellular] + Na+ [extracellular] → cysteine [extracellular] + isoleucine [cytosol] + Na+ [cytosol]
   Genes: SLC7A6
   Evidence: PMID 14770309, 14770310
   MetaNetX MNXR105817